Pyrimidine catabolism in Escherichia coli J53
Subsystem of AGORA2 Escherichia coli J53, a genome-scale metabolic model of Escherichia coli J53, version 2.01. It holds 16 reactions and 18 genes.

reaction | equation | compartment | EC | gene rule | PMID
ATP:2-deoxy-5-hydroxymethylcytidine-5-diphosphate phosphotransferase | 2-Deoxy-5-hydroxymethylcytidine-5-diphosphate + ATP <-> 2-Deoxy-5-hydroxymethylcytidine-5-triphosphate + ADP | cytosol | - | WP_000963837.1 | -
Cytosine Deaminase | cytosine + Water + proton -> Ammonium + uracil | cytosol | 3.5.4.1 | WP_001301240.1 or OQE_RS02755 | -
Pyrimidine-Nucleoside Phosphorylase (Uracil) | hydrogenphosphate + Uridine <-> alpha-D-Ribose 1-phosphate + uracil | cytosol | 2.4.2.2, 2.4.2.3 | OQE_RS00330 or WP_000045177.1 | -
dCTP aminohydrolase (dUMP-forming) | dCTP + 2 Water -> dUMP + Ammonium + Diphosphate | cytosol | - | WP_000553555.1 or OQE_RS13025 | -
5-Nucleotidase (dUMP) | dUMP + Water -> Deoxyuridine + hydrogenphosphate | cytosol | 3.1.3.5, 3.1.3.89 | OQE_RS05200 or OQE_RS15835 | -
Dihydropyrimidinase (5, 6-Dihydrouracil) | 5,6-dihydrouracil + Water -> N-carbamoyl-beta-alaninate + proton | cytosol | 3.5.2.2 | OQE_RS01880 | -
Dihydropyrimidinase (Dihydrothymine) | 5,6-dihydrothymine + Water -> 3-Ureidoisobutyrate + proton | cytosol | 3.5.2.2 | OQE_RS01880 | -
DUTP Diphosphatase | dUTP + Water -> dUMP + proton + Diphosphate | cytosol | 3.6.1.-, 3.6.1.23, 3.6.1.9 | (OQE_RS20085 or WP_000976073.1) or (WP_001281927.1 or WP_001295291.1 or OQE_RS17290) | -
5-Methylcytosine aminohydrolase | 5-Methylcytosine + Water + proton -> Ammonium + Thymine | cytosol | 3.5.4.1 | WP_001301240.1 or OQE_RS02755 | -
Thymidine Phosphorylase | hydrogenphosphate + Thymidine <-> 2-Deoxy-D-ribose 1-phosphate + Thymine | cytosol | 2.4.2.2, 2.4.2.4 | WP_000477807.1 or OQE_RS04280 | -
5-Nucleotidase (UMP) | Water + UMP -> hydrogenphosphate + Uridine | cytosol | 3.1.3.5 | OQE_RS05200 | -
5-Nucleotidase (dCMP) | dCMP + Water -> Deoxycytidine + hydrogenphosphate | cytosol | 3.1.3.5, 3.1.3.89 | OQE_RS05200 | -
Deoxycytidine Deaminase | Deoxycytidine + Water + proton -> Deoxyuridine + Ammonium | cytosol | 3.5.4.5 | (OQE_RS13025 or WP_000553555.1) or OQE_RS05430 | -
5-Nucleotidase (CMP) | CMP + Water -> Cytidine + hydrogenphosphate | cytosol | 3.1.3.5, 3.1.3.91 | OQE_RS05200 | -
Cytidine Deaminase | Cytidine + Water + proton -> Ammonium + Uridine | cytosol | 3.5.4.5 | (WP_000553555.1 or OQE_RS13025) or OQE_RS05430 | -
5-Nucleotidase (dTMP) | dTMP + Water -> hydrogenphosphate + Thymidine | cytosol | 3.1.3.35, 3.1.3.5, 3.1.3.89 | OQE_RS05200 | -

Genes: WP_000963837.1, WP_001301240.1, OQE_RS02755, WP_000553555.1, OQE_RS13025, OQE_RS05430, OQE_RS01880, OQE_RS20085, WP_000976073.1, WP_001281927.1, WP_001295291.1, OQE_RS17290, OQE_RS05200, OQE_RS15835, OQE_RS00330, WP_000045177.1, WP_000477807.1, OQE_RS04280